Beta-alanine metabolism in Staphylococcus aureus HI049
Subsystem of AGORA2 Staphylococcus aureus HI049, a genome-scale metabolic model of Staphylococcus aureus HI049, version 2.01. It holds 4 reactions and 3 genes.

- 4-Aminobutanal + Water + Nicotinamide adenine dinucleotide → 4-Aminobutanoate + 2 proton + Nicotinamide adenine dinucleotide - reduced in the cytosol. Aminobutyraldehyde Dehydrogenase (EC 1.2.1.-, 1.2.1.19, 1.2.1.3), encoded by SUQ_RS12260 or SUQ_RS11350.
- 4-Aminobutanal + Water + Nicotinamide adenine dinucleotide phosphate ⇌ 4-Aminobutanoate + 2 proton + Nicotinamide adenine dinucleotide phosphate - reduced in the cytosol. 4-Aminobutyraldehyde:nad[c]+ oxidoreductase (EC 1.2.1.3), encoded by SUQ_RS12260 or SUQ_RS11350.
- L-aspartate + proton → beta-alanine + Carbon dioxide in the cytosol. Aspartate 1-Decarboxylase (EC 4.1.1.11, 4.1.1.15), encoded by 1156994.3.2075.peg.
- beta-Aminopropion aldehyde + Water + Nicotinamide adenine dinucleotide → beta-alanine + 2 proton + Nicotinamide adenine dinucleotide - reduced in the cytosol. Beta-Aminopropion Aldehyde:NAD+ Oxidoreductase, encoded by SUQ_RS12260 or SUQ_RS11350.

Genes: SUQ_RS12260, SUQ_RS11350, 1156994.3.2075.peg